One subsystem of SRR9206338.asm1 (Gibbons-Lab/2021_microbiome_course_data), a genome-scale metabolic model of an organism or community that the file does not name: 5 reactions and 2 genes.
The model file names no subsystems; reactions are grouped by the subsystem or pathway that their identifiers have in BiGG, VMH, KEGG or MetaCyc, so a group may be only a fragment of its pathway.

reaction | equation | compartment | EC | gene rule | PMID
Adenylate kinase (d form) | DAMP + DATP ⇌ 2 DADP | cytosol | - | k141_48_80 | -
3'-Phospho-5'-adenylyl sulfate 3'-phosphohydrolase | H2O + 3'-Phosphoadenylyl sulfate → Adenosine 5'-phosphosulfate + Phosphate | cytosol | 3.1.3.7 | k141_20_34 | -
Adenylate kinase | CMP + CTP ⇌ 2 CDP | cytosol | - | k141_48_80 | -
Adenylate kinase | CTP + DCMP ⇌ CDP + DCDP | cytosol | - | k141_48_80 | -
Sulfate adenylyltransferase | ATP + H+ + Sulfate → Adenosine 5'-phosphosulfate + Diphosphate | cytosol | 2.7.7.4 | - | -

Subsystem: Nucleotides